Benzoate degradation - Bacillus thuringiensis YWC2-8
KEGG pathway bthy00362
Organism: Bacillus thuringiensis YWC2-8 (Prokaryotes > Bacteria > Bacilli > Bacillus)
Derived from the reference map by orthology, which does not show that the pathway is active here.
Only part of this genome's gene assignments is listed here.
Class: Metabolism > Xenobiotics biodegradation and metabolism

Reactions:
2-Carboxy-2,5-dihydro-5-oxofuran-2-acetate <=> 2-Oxo-2,3-dihydrofuran-5-acetate. 2-Carboxy-2,5-dihydro-5-oxofuran-2-acetate <=> 2-Oxo-2,3-dihydrofuran-5-acetate + CO2 (R03470, EC 4.1.1.44). Catalysed by 4-carboxymuconolactone decarboxylase: AQ980_20510.
Acetoacetyl-CoA => Acetyl-CoA. 2 Acetyl-CoA <=> CoA + Acetoacetyl-CoA (R00238, EC 2.3.1.9). Catalysed by acetyl-CoA C-acetyltransferase: AQ980_02600, AQ980_09800, AQ980_11810.
